997890.6 (emmamglass/PATHGENN): Thiamine metabolism
Organism: Bacteroides uniformis CL03T12C37
8 reactions and 19 genes.
The model file names no subsystems; reactions are grouped by the subsystem or pathway that their identifiers have in BiGG, VMH, KEGG or MetaCyc, so a group may be only a fragment of its pathway.
The model names genes by KEGG entries, such as peo:AS203_08770. These are probably homologs, not this organism's own genes.

- Toxopyrimidine + ATP <-> ADP + H+ + 4-Amino-5-phosphomethyl-2-methylpyrimidine in the cytosol. Hydroxymethylpyrimidine Kinase (Phosphorylating) (EC 2.7.1.49), encoded by peo:AS203_08770 or pru:PRU_2766 or pfus:ADJ77_06950 or pdn:HMPREF9137_0302 or bun:Bun01g_27270 or pit:PIN17_A0736.
- 4-Amino-5-phosphomethyl-2-methylpyrimidine + ATP <-> 4-Amino-2-methyl-5-diphosphomethylpyrimidine + ADP in the cytosol. Hydroxymethylpyrimidine Phosphokinase (EC 2.7.4.7), encoded by peo:AS203_08770 or pru:PRU_2766 or pfus:ADJ77_06950 or pdn:HMPREF9137_0302 or bun:Bun01g_27270 or pit:PIN17_A0736.
- 4-Methyl-5--2-phosphoethyl-thiazole + H+ + 4-Amino-2-methyl-5-diphosphomethylpyrimidine <-> PPi + Thiamine phosphate in the cytosol. Tmp-Ppase (EC 2.5.1.3), encoded by bun:Bun01g_24790 or bun:Bun01g_27330 or bun:Bun01g_27280.
- Thiamine phosphate + H2O -> Thiamin + Phosphate + H+ in the cytosol. Rxnqt-4191.D (EC 3.1.3.-, 3.1.3.100, 3.1.3.2), encoded by llm:llmg_1854 or psuu:Psuf_007680 or bcel:BcellWH2_03828 or bhf:C3V43_11030 or bun:Bun01g_03380 or bun:Bun01g_00700.
- ATP + Thiamin <-> AMP + TPP + H+ in the cytosol. Thiamine Pyrophosphokinase (EC 2.7.6.2), encoded by bun:Bun01g_13690.
- TPP + H2O <-> Phosphate + H+ + Thiamine phosphate in the cytosol. Thiamin Diphosphate Phosphohydrolase (EC 3.6.1.15), encoded by psuu:Psuf_007680 or bcel:BcellWH2_03828.
- ATP + Thiamine phosphate -> ADP + TPP in the cytosol. ATP:thiamin-phosphate phosphotransferase (EC 2.7.4.16), encoded by bun:Bun01g_17720.
- Pyruvate + H+ + Glyceraldehyde3-phosphate -> CO2 + 1-deoxy-D-xylulose5-phosphate in the cytosol. 1-Deoxy-D-Xylulose-5-Phosphate Synthase (EC 2.2.1.7), encoded by bun:Bun01g_15750 or bun:Bun01g_18090.

Genes: peo:AS203_08770, pru:PRU_2766, pfus:ADJ77_06950, pdn:HMPREF9137_0302, bun:Bun01g_27270, pit:PIN17_A0736, llm:llmg_1854, psuu:Psuf_007680, bcel:BcellWH2_03828, bhf:C3V43_11030, bun:Bun01g_03380, bun:Bun01g_00700, bun:Bun01g_15750, bun:Bun01g_18090, bun:Bun01g_17720, bun:Bun01g_13690, bun:Bun01g_24790, bun:Bun01g_27330, bun:Bun01g_27280